Pathway: Biosynthesis of secondary metabolites - Methylobacterium phyllosphaerae (part 3 of 3)
KEGG pathway mphy01110
Organism: Methylobacterium phyllosphaerae (Prokaryotes > Bacteria > Alphaproteobacteria > Methylobacterium)
Derived from the reference map by orthology, which does not show that the pathway is active here.

Further reactions
- 2-Polyprenyl-6-methoxy-1,4-benzoquinone <=> 2-Polyprenyl-3-methyl-6-methoxy-1,4-benzoquinone. 2-Polyprenyl-6-methoxy-1,4-benzoquinone + S-Adenosyl-L-methionine <=> 2-Polyprenyl-3-methyl-6-methoxy-1,4-benzoquinone + S-Adenosyl-L-homocysteine (R08774). Catalysed by demethylmenaquinone methyltransferase / 2-methoxy-6-polyprenyl-1,4-benzoquinol methylase: MCBMB27_02112.
- D-Fructose 1,6-bisphosphate <=> Glycerone phosphate + D-Glyceraldehyde 3-phosphate (R01068, EC 4.1.2.13). Catalysed by fructose-bisphosphate aldolase, class II: MCBMB27_05140; fructose-bisphosphate aldolase, class I: MCBMB27_00701.
- D-Glyceraldehyde 3-phosphate <=> Glycerone phosphate (R01015, EC 5.3.1.1). Catalysed by triosephosphate isomerase (TIM): MCBMB27_02517.
- D-Glyceraldehyde 3-phosphate <=> 3-Phospho-D-glyceroyl phosphate. D-Glyceraldehyde 3-phosphate + Orthophosphate + NAD+ <=> 3-Phospho-D-glyceroyl phosphate + NADH + H+ (R01061, EC 1.2.1.12). Catalysed by glyceraldehyde 3-phosphate dehydrogenase (phosphorylating): MCBMB27_05144.
- D-Glyceraldehyde 3-phosphate + D-Fructose 6-phosphate <=> D-Erythrose 4-phosphate + D-Xylulose 5-phosphate. D-Fructose 6-phosphate + D-Glyceraldehyde 3-phosphate <=> D-Erythrose 4-phosphate + D-Xylulose 5-phosphate (R01067, EC 2.2.1.1). Catalysed by transketolase: MCBMB27_01921, MCBMB27_02434, MCBMB27_02435, MCBMB27_02439.
- D-Glyceraldehyde 3-phosphate + Sedoheptulose 7-phosphate <=> D-Xylulose 5-phosphate + D-Ribose 5-phosphate. Sedoheptulose 7-phosphate + D-Glyceraldehyde 3-phosphate <=> D-Ribose 5-phosphate + D-Xylulose 5-phosphate (R01641, EC 2.2.1.1). Catalysed by transketolase: MCBMB27_01921, MCBMB27_02434, MCBMB27_02435, MCBMB27_02439.
- D-Ribose 5-phosphate <=> 5-Phospho-alpha-D-ribose 1-diphosphate. ATP + D-Ribose 5-phosphate <=> AMP + 5-Phospho-alpha-D-ribose 1-diphosphate (R01049, EC 2.7.6.1). Catalysed by ribose-phosphate pyrophosphokinase: MCBMB27_01132.
- D-Glyceraldehyde 3-phosphate + Sedoheptulose 7-phosphate <=> D-Erythrose 4-phosphate + D-Fructose 6-phosphate. Sedoheptulose 7-phosphate + D-Glyceraldehyde 3-phosphate <=> D-Erythrose 4-phosphate + D-Fructose 6-phosphate (R08575, EC 2.2.1.2). Catalysed by transaldolase / glucose-6-phosphate isomerase: MCBMB27_01922.
- D-Fructose 6-phosphate <=> D-Fructose 1,6-bisphosphate. D-Fructose 1,6-bisphosphate + H2O <=> D-Fructose 6-phosphate + Orthophosphate (R00762, EC 3.1.3.11). Catalysed by fructose-1,6-bisphosphatase I: MCBMB27_03045; fructose-1,6-bisphosphatase II / sedoheptulose-1,7-bisphosphatase: MCBMB27_02359.
- 2-Oxoadipate <=> Glutaryl-CoA. 2-Oxoadipate + CoA + NAD+ <=> Glutaryl-CoA + CO2 + NADH + H+ (R01933, EC 1.2.1.-). Catalysed by dihydrolipoyl dehydrogenase: MCBMB27_00521, MCBMB27_00588, MCBMB27_03208, MCBMB27_04907; 2-oxoglutarate dehydrogenase E2 component (dihydrolipoamide succinyltransferase): MCBMB27_00519.
- Glutaryl-CoA <=> Crotonoyl-CoA. Glutaryl-CoA + Electron-transferring flavoprotein <=> Crotonoyl-CoA + Reduced electron-transferring flavoprotein + CO2 (R02488, EC 1.3.8.6). Catalysed by glutaryl-CoA dehydrogenase: MCBMB27_04537.
- Indole <=> L-Tryptophan. L-Serine + Indole <=> L-Tryptophan + H2O (R00674, EC 4.2.1.20). Catalysed by tryptophan synthase alpha chain: MCBMB27_02872; tryptophan synthase beta chain: MCBMB27_01493.
- L-Arginine <=> Urea + L-Ornithine. L-Arginine + H2O <=> L-Ornithine + Urea (R00551, EC 3.5.3.1). Catalysed by arginase: MCBMB27_02075.
- Urea-1-carboxylate <=> CO2. Urea-1-carboxylate + H2O <=> 2 CO2 + 2 Ammonia (R00005, EC 3.5.1.54). Catalysed by allophanate hydrolase: MCBMB27_05440.
- Propanoyl-CoA <=> (S)-Methylmalonyl-CoA. ATP + Propanoyl-CoA + HCO3- <=> ADP + Orthophosphate + (S)-Methylmalonyl-CoA (R01859, EC 6.4.1.3). Catalysed by propionyl-CoA carboxylase alpha subunit: MCBMB27_02193; propionyl-CoA carboxylase beta subunit: MCBMB27_02276.
- Prephenate <=> 3-(4-Hydroxyphenyl)pyruvate. Prephenate + NAD+ <=> 3-(4-Hydroxyphenyl)pyruvate + CO2 + NADH + H+ (R01728, EC 1.3.1.12). Catalysed by cyclohexadieny/prephenate dehydrogenase: MCBMB27_01495.
- Isocitrate <=> Oxalosuccinate. Isocitrate + NADP+ <=> Oxalosuccinate + NADPH + H+ (R01899, EC 1.1.1.42). Catalysed by isocitrate dehydrogenase: MCBMB27_04979.
- Oxalosuccinate <=> 2-Oxoglutarate. Oxalosuccinate <=> 2-Oxoglutarate + CO2 (R00268, EC 1.1.1.42). Catalysed by isocitrate dehydrogenase: MCBMB27_04979.
- (S)-Malate <=> Oxaloacetate. (S)-Malate + Quinone <=> Oxaloacetate + Hydroquinone (R00361, EC 1.1.5.4). Catalysed by malate dehydrogenase (quinone): MCBMB27_04314, MCBMB27_05331.
- (S)-Malate <=> Fumarate. (S)-Malate <=> Fumarate + H2O (R01082, EC 4.2.1.2). Catalysed by fumarate hydratase, class II: MCBMB27_04026, MCBMB27_04317.
- D-Glucose 1-phosphate <=> alpha-D-Glucose 6-phosphate (R00959, EC 5.4.2.2). Catalysed by phosphoglucomutase: MCBMB27_01368.
- alpha-D-Glucose 6-phosphate <=> beta-D-Glucose 6-phosphate (R02739, EC 5.3.1.9). Catalysed by transaldolase / glucose-6-phosphate isomerase: MCBMB27_01922.
- beta-D-Glucose 6-phosphate <=> D-Glucono-1,5-lactone 6-phosphate. beta-D-Glucose 6-phosphate + NADP+ <=> D-Glucono-1,5-lactone 6-phosphate + NADPH + H+ (R02736, EC 1.1.1.363, 1.1.1.49). Catalysed by glucose-6-phosphate 1-dehydrogenase: MCBMB27_03383, MCBMB27_03834.
- D-Glucono-1,5-lactone 6-phosphate <=> 6-Phospho-D-gluconate. D-Glucono-1,5-lactone 6-phosphate + H2O <=> 6-Phospho-D-gluconate (R02035, EC 3.1.1.31). Catalysed by 6-phosphogluconolactonase: MCBMB27_01924.
- 6-Phospho-D-gluconate <=> D-Ribulose 5-phosphate. 6-Phospho-D-gluconate + NADP+ <=> D-Ribulose 5-phosphate + CO2 + NADPH + H+ (R01528, EC 1.1.1.44). Catalysed by 6-phosphogluconate dehydrogenase: MCBMB27_01923.
- 6-Phospho-D-gluconate <=> D-Ribulose 5-phosphate. 6-Phospho-D-gluconate + NAD+ <=> D-Ribulose 5-phosphate + CO2 + NADH + H+ (R10221, EC 1.1.1.343). Catalysed by 6-phosphogluconate dehydrogenase: MCBMB27_01923.
- beta-D-Glucose 6-phosphate <=> D-Glucono-1,5-lactone 6-phosphate. beta-D-Glucose 6-phosphate + NAD+ <=> D-Glucono-1,5-lactone 6-phosphate + NADH + H+ (R10907, EC 1.1.1.363). Catalysed by glucose-6-phosphate 1-dehydrogenase: MCBMB27_03383, MCBMB27_03834.
- alpha-D-Glucose 6-phosphate <=> beta-D-Fructose 6-phosphate (R02740, EC 5.3.1.9). Catalysed by transaldolase / glucose-6-phosphate isomerase: MCBMB27_01922.
- alpha-D-Glucose 6-phosphate <=> D-Fructose 6-phosphate (R13199, EC 5.3.1.9). Catalysed by transaldolase / glucose-6-phosphate isomerase: MCBMB27_01922.
- D-Glucose 1-phosphate <=> D-Glucose 6-phosphate (R08639, EC 5.4.2.2). Catalysed by phosphoglucomutase: MCBMB27_01368.
- D-Glucose 6-phosphate <=> D-Glucose. ATP + D-Glucose <=> ADP + D-Glucose 6-phosphate (R00299, EC 2.7.1.2). Catalysed by glucokinase: MCBMB27_04795.
- D-Glucose <=> D-Glucono-1,5-lactone. D-Glucose + Quinone <=> D-Glucono-1,5-lactone + Hydroquinone (R00305, EC 1.1.5.9). Catalysed by glucose dehydrogenase: MCBMB27_05679.
- D-Glucono-1,5-lactone <=> D-Gluconic acid. D-Glucono-1,5-lactone + H2O <=> D-Gluconic acid (R01519, EC 3.1.1.17). Catalysed by gluconolactonase: MCBMB27_00178, MCBMB27_01723, MCBMB27_04716, MCBMB27_04739.
- D-Gluconic acid <=> 6-Phospho-D-gluconate. ATP + D-Gluconic acid <=> ADP + 6-Phospho-D-gluconate (R01737, EC 2.7.1.12). Catalysed by gluconokinase: MCBMB27_03252.
- D-Glucose <=> D-Glucono-1,5-lactone. D-Glucose + Ubiquinone <=> D-Glucono-1,5-lactone + Ubiquinol (R06620, EC 1.1.5.2). Catalysed by quinoprotein glucose dehydrogenase: MCBMB27_01170.
- D-Glucose 6-phosphate <=> D-Fructose 6-phosphate (R00771, EC 5.3.1.9). Catalysed by transaldolase / glucose-6-phosphate isomerase: MCBMB27_01922.
- D-Glucose 6-phosphate <=> 1D-myo-Inositol 3-phosphate (R07324, EC 5.5.1.4). Catalysed by myo-inositol-1-phosphate synthase: MCBMB27_03083.
- 1D-myo-Inositol 3-phosphate <=> myo-Inositol. 1D-myo-Inositol 3-phosphate + H2O <=> myo-Inositol + Orthophosphate (R01187, EC 3.1.3.25). Catalysed by myo-inositol-1(or 4)-monophosphatase: MCBMB27_02991, MCBMB27_04680.
- Starch <=> D-Glucose 1-phosphate. Starch + Orthophosphate <=> Amylose + D-Glucose 1-phosphate (R02111, EC 2.4.1.1). Catalysed by glycogen phosphorylase: MCBMB27_01235; 4-alpha-glucanotransferase: MCBMB27_01241.
- Starch <=> Maltose + Dextrin. Starch <=> Dextrin + Maltose (R02112, EC 3.2.1.1, 3.2.1.133). Catalysed by cyclomaltodextrinase / maltogenic alpha-amylase / neopullulanase: MCBMB27_03972; maltose alpha-D-glucosyltransferase / alpha-amylase: MCBMB27_01239, MCBMB27_05319.
- Maltodextrin <=> Maltose. Maltodextrin + H2O <=> Maltose (R11262, EC 3.2.1.1, 3.2.1.133). Catalysed by cyclomaltodextrinase / maltogenic alpha-amylase / neopullulanase: MCBMB27_03972; maltose alpha-D-glucosyltransferase / alpha-amylase: MCBMB27_01239, MCBMB27_05319.
- 1-Hydroxy-1,2-dihydrolycopene <=> 3,4-Dihydroanhydrorhodovibrin. 1-Hydroxy-1,2-dihydrolycopene + S-Adenosyl-L-methionine <=> 3,4-Dihydroanhydrorhodovibrin + S-Adenosyl-L-homocysteine (R07527, EC 2.1.1.210). Catalysed by demethylspheroidene O-methyltransferase: MCBMB27_02261.
- 3,4-Dihydroanhydrorhodovibrin <=> 3',4'-Dihydrorhodovibrin. 3,4-Dihydroanhydrorhodovibrin + H2O <=> 3',4'-Dihydrorhodovibrin (R07528, EC 4.2.1.131). Catalysed by carotenoid 1,2-hydratase: MCBMB27_02264.
- 3',4'-Dihydrorhodovibrin <=> 3,4,3',4'-Tetrahydrospirilloxanthin. 3',4'-Dihydrorhodovibrin + S-Adenosyl-L-methionine <=> 3,4,3',4'-Tetrahydrospirilloxanthin + S-Adenosyl-L-homocysteine (R07529, EC 2.1.1.210). Catalysed by demethylspheroidene O-methyltransferase: MCBMB27_02261.
- L-Homoserine <=> O-Succinyl-L-homoserine. Succinyl-CoA + L-Homoserine <=> CoA + O-Succinyl-L-homoserine (R01777, EC 2.3.1.46). Catalysed by homoserine O-acetyltransferase/O-succinyltransferase: MCBMB27_01501, MCBMB27_04806, MCBMB27_05434.
- O-Succinyl-L-homoserine <=> Succinate + L-Cystathionine. O-Succinyl-L-homoserine + L-Cysteine <=> L-Cystathionine + Succinate (R03260, EC 2.5.1.48). Catalysed by cystathionine gamma-synthase: MCBMB27_03929, MCBMB27_04540.
- Succinate <=> Succinyl-CoA. ATP + Succinate + CoA <=> ADP + Orthophosphate + Succinyl-CoA (R00405, EC 6.2.1.5). Catalysed by succinyl-CoA synthetase alpha subunit: MCBMB27_00516; succinyl-CoA synthetase beta subunit: MCBMB27_00515.
- Succinate <=> Fumarate. Quinone + Succinate <=> Hydroquinone + Fumarate (R02164, EC 1.3.5.1). Catalysed by succinate dehydrogenase flavoprotein subunit: MCBMB27_05639; succinate dehydrogenase iron-sulfur subunit: MCBMB27_05640; succinate dehydrogenase cytochrome b subunit: MCBMB27_05637; succinate dehydrogenase membrane anchor subunit: MCBMB27_05638.
- L-Threonine <=> Glycine. L-Threonine <=> Glycine + Acetaldehyde (R00751, EC 4.1.2.48). Catalysed by threonine aldolase: MCBMB27_04836, MCBMB27_04992.
- L-Threonine <=> 2-Oxobutanoate. L-Threonine <=> 2-Oxobutanoate + Ammonia (R00996, EC 4.3.1.19). Catalysed by threonine dehydratase: MCBMB27_00210.
- Chlorobactene <=> Hydroxychlorobactene. Chlorobactene + H2O <=> Hydroxychlorobactene (R07543, EC 4.2.1.131). Catalysed by carotenoid 1,2-hydratase: MCBMB27_02264.
- Penicillin <=> 6-Aminopenicillanate. Penicillin + H2O <=> Carboxylate + 6-Aminopenicillanate (R02170, EC 3.5.1.11). Catalysed by penicillin G amidase: MCBMB27_00493.
- Penicillin <=> Penicilloic acid. Penicillin + H2O <=> Penicilloic acid (R06363, EC 3.5.2.6). Catalysed by beta-lactamase class A: MCBMB27_03642.
- Fe-coproporphyrin III <=> Coproporphyrin III. Fe-coproporphyrin III + 2 H+ <=> Coproporphyrin III + Fe2+ (R11329, EC 4.99.1.9). Catalysed by protoporphyrin/coproporphyrin ferrochelatase: MCBMB27_00327.
- Aminofructose 6-phosphate <=> Iminoerythrose 4-phosphate. Aminofructose 6-phosphate + D-Ribose 5-phosphate <=> Iminoerythrose 4-phosphate + Sedoheptulose 7-phosphate (R06590, EC 2.2.1.1). Catalysed by transketolase: MCBMB27_01921, MCBMB27_02434, MCBMB27_02435, MCBMB27_02439.
- 4,4'-Diaponeurosporene <=> 4,4'-Diaponeurosporenic acid. 4,4'-Diaponeurosporene + 3 Reduced acceptor + 3 Oxygen <=> 4,4'-Diaponeurosporenic acid + 3 Acceptor + 4 H2O (R07654). Catalysed by diapolycopene oxygenase: MCBMB27_04475.
- 4,4'-Diapolycopene <=> 4,4'-Diapolycopenedial. 4,4'-Diapolycopene + 4 Reduced acceptor + 4 Oxygen <=> 4,4'-Diapolycopenedial + 4 Acceptor + 6 H2O (R09671, EC 1.14.99.44). Catalysed by diapolycopene oxygenase: MCBMB27_04475.
- AMP <=> ADP. ATP + AMP <=> 2 ADP (R00127, EC 2.7.4.3). Catalysed by adenylate kinase: MCBMB27_01807.
- IMP <=> 1-(5'-Phosphoribosyl)-5-formamido-4-imidazolecarboxamide. IMP + H2O <=> 1-(5'-Phosphoribosyl)-5-formamido-4-imidazolecarboxamide (R01127, EC 3.5.4.10). Catalysed by phosphoribosylaminoimidazolecarboxamide formyltransferase / IMP cyclohydrolase: MCBMB27_04890.
- IMP <=> Xanthosine 5'-phosphate. IMP + NAD+ + H2O <=> Xanthosine 5'-phosphate + NADH + H+ (R01130, EC 1.1.1.205). Catalysed by IMP dehydrogenase: MCBMB27_05067.
- Xanthosine 5'-phosphate <=> Xanthine. Xanthosine 5'-phosphate + Diphosphate <=> Xanthine + 5-Phospho-alpha-D-ribose 1-diphosphate (R02142, EC 2.4.2.8). Catalysed by hypoxanthine phosphoribosyltransferase: MCBMB27_03487.
- Xanthosine 5'-phosphate <=> Xanthosine. Xanthosine 5'-phosphate + H2O <=> Xanthosine + Orthophosphate (R02719, EC 3.1.3.5). Catalysed by 5'/3'-nucleotidase: MCBMB27_01894.
- Xanthosine <=> Xanthine. Xanthosine + Orthophosphate <=> Xanthine + alpha-D-Ribose 1-phosphate (R02297, EC 2.4.2.1). Catalysed by purine-nucleoside phosphorylase: MCBMB27_03404.
- L-Asparagine <=> L-Aspartate. L-Asparagine + H2O <=> L-Aspartate + Ammonia (R00485, EC 3.5.1.1, 3.5.1.38). Catalysed by L-asparaginase: MCBMB27_03551; glutamin-(asparagin-)ase: MCBMB27_02915.
- Sulfate <=> Adenylyl sulfate. ATP + Sulfate <=> Diphosphate + Adenylyl sulfate (R00529, EC 2.7.7.4). Catalysed by sulfate adenylyltransferase subunit 1: MCBMB27_01413; sulfate adenylyltransferase subunit 2: MCBMB27_01412.
- N-Acetylornithine <=> L-Ornithine. N-Acetylornithine + H2O <=> Acetate + L-Ornithine (R00669, EC 3.5.1.16). Catalysed by acetylornithine deacetylase: MCBMB27_00674, MCBMB27_01192, MCBMB27_01929.
- Ethanol <=> Acetaldehyde. Ethanol + NAD+ <=> Acetaldehyde + NADH + H+ (R00754, EC 1.1.1.1). Catalysed by S-(hydroxymethyl)glutathione dehydrogenase / alcohol dehydrogenase: MCBMB27_05259; alcohol dehydrogenase, propanol-preferring: MCBMB27_03519.
- 5-Phosphoribosylamine <=> 5-Phospho-alpha-D-ribose 1-diphosphate. 5-Phosphoribosylamine + Diphosphate + L-Glutamate <=> L-Glutamine + 5-Phospho-alpha-D-ribose 1-diphosphate + H2O (R01072, EC 2.4.2.14). Catalysed by amidophosphoribosyltransferase: MCBMB27_03372.
- L-Leucine <=> 4-Methyl-2-oxopentanoate. L-Leucine + 2-Oxoglutarate <=> 4-Methyl-2-oxopentanoate + L-Glutamate (R01090, EC 2.6.1.42). Catalysed by branched-chain amino acid aminotransferase: MCBMB27_04885.
- Butanoyl-CoA <=> Crotonoyl-CoA. Butanoyl-CoA + FAD <=> FADH2 + Crotonoyl-CoA (R01175, EC 1.3.8.7). Catalysed by acyl-CoA dehydrogenase: MCBMB27_01443, MCBMB27_02292, MCBMB27_03962, MCBMB27_05169.
- Phenyllactate <=> Phenylpyruvate. Phenyllactate + NAD+ <=> Phenylpyruvate + NADH + H+ (R01370, EC 1.1.1.237). Catalysed by hydroxycarboxylate dehydrogenase B: MCBMB27_02475.
- Phenyllactate <=> Phenylpyruvate. Phenyllactate + NADP+ <=> Phenylpyruvate + NADPH + H+ (R01371, EC 1.1.1.237). Catalysed by hydroxycarboxylate dehydrogenase B: MCBMB27_02475.
- alpha-D-Glucose <=> beta-D-Glucose (R01602, EC 5.1.3.3). Catalysed by aldose 1-epimerase: MCBMB27_00980, MCBMB27_03673.
- beta-D-Glucose <=> beta-D-Glucose 6-phosphate. ATP + beta-D-Glucose <=> ADP + beta-D-Glucose 6-phosphate (R01600, EC 2.7.1.2). Catalysed by glucokinase: MCBMB27_04795.
- Apo-[acyl-carrier protein] <=> Acyl-carrier protein. CoA + Apo-[acyl-carrier protein] <=> Adenosine 3',5'-bisphosphate + Acyl-carrier protein (R01625, EC 2.7.8.7). Catalysed by holo-[acyl-carrier protein] synthase: MCBMB27_02944.
- alpha-D-Glucose <=> alpha-D-Glucose 6-phosphate. ATP + alpha-D-Glucose <=> ADP + alpha-D-Glucose 6-phosphate (R01786, EC 2.7.1.2). Catalysed by glucokinase: MCBMB27_04795.
- (S)-3-Hydroxybutanoyl-CoA <=> Acetoacetyl-CoA. (S)-3-Hydroxybutanoyl-CoA + NAD+ <=> Acetoacetyl-CoA + NADH + H+ (R01975, EC 1.1.1.35). Catalysed by 3-hydroxyacyl-CoA dehydrogenase / enoyl-CoA hydratase / 3-hydroxybutyryl-CoA epimerase: MCBMB27_04989.
- N-Acetylornithine <=> N-Acetyl-L-glutamate 5-semialdehyde. N-Acetylornithine + 2-Oxoglutarate <=> N-Acetyl-L-glutamate 5-semialdehyde + L-Glutamate (R02283, EC 2.6.1.11). Catalysed by acetylornithine/N-succinyldiaminopimelate aminotransferase: MCBMB27_01934.
- (S)-3-Hydroxybutanoyl-CoA <=> Crotonoyl-CoA. (S)-3-Hydroxybutanoyl-CoA <=> Crotonoyl-CoA + H2O (R03026, EC 4.2.1.150, 4.2.1.17). Catalysed by enoyl-CoA hydratase: MCBMB27_03263; short-chain-enoyl-CoA hydratase: MCBMB27_02354; 3-hydroxyacyl-CoA dehydrogenase / enoyl-CoA hydratase / 3-hydroxybutyryl-CoA epimerase: MCBMB27_04989.
- (S)-2-Methylbutanoyl-CoA <=> 2-Methylbut-2-enoyl-CoA. (S)-2-Methylbutanoyl-CoA + Acceptor <=> 2-Methylbut-2-enoyl-CoA + Reduced acceptor (R03172, EC 1.3.8.7). Catalysed by acyl-CoA dehydrogenase: MCBMB27_01443, MCBMB27_02292, MCBMB27_03962, MCBMB27_05169.
- (R)-3-(4-Hydroxyphenyl)lactate <=> 3-(4-Hydroxyphenyl)pyruvate. (R)-3-(4-Hydroxyphenyl)lactate + NAD+ <=> 3-(4-Hydroxyphenyl)pyruvate + NADH + H+ (R03337, EC 1.1.1.237). Catalysed by hydroxycarboxylate dehydrogenase B: MCBMB27_02475.
- (R)-3-(4-Hydroxyphenyl)lactate <=> 3-(4-Hydroxyphenyl)pyruvate. (R)-3-(4-Hydroxyphenyl)lactate + NADP+ <=> 3-(4-Hydroxyphenyl)pyruvate + NADPH + H+ (R03339, EC 1.1.1.237). Catalysed by hydroxycarboxylate dehydrogenase B: MCBMB27_02475.
- 5-Phosphoribosylamine <=> 5'-Phosphoribosylglycinamide. ATP + 5-Phosphoribosylamine + Glycine <=> ADP + Orthophosphate + 5'-Phosphoribosylglycinamide (R04144, EC 6.3.4.13). Catalysed by phosphoribosylamine---glycine ligase: MCBMB27_01166.
- 5'-Phosphoribosylglycinamide <=> 5'-Phosphoribosyl-N-formylglycinamide. 10-Formyltetrahydrofolate + 5'-Phosphoribosylglycinamide <=> Tetrahydrofolate + 5'-Phosphoribosyl-N-formylglycinamide (R04325, EC 2.1.2.2). Catalysed by phosphoribosylglycinamide formyltransferase 1: MCBMB27_05671.
- 5'-Phosphoribosyl-N-formylglycinamide <=> 2-(Formamido)-N1-(5'-phosphoribosyl)acetamidine. ATP + 5'-Phosphoribosyl-N-formylglycinamide + L-Glutamine + H2O <=> ADP + Orthophosphate + 2-(Formamido)-N1-(5'-phosphoribosyl)acetamidine + L-Glutamate (R04463, EC 6.3.5.3). Catalysed by phosphoribosylformylglycinamidine synthase subunit PurS: MCBMB27_03884; phosphoribosylformylglycinamidine synthase subunit PurQ / glutaminase: MCBMB27_03883; phosphoribosylformylglycinamidine synthase subunit PurL: MCBMB27_00716.
- 2-(Formamido)-N1-(5'-phosphoribosyl)acetamidine <=> Aminoimidazole ribotide. ATP + 2-(Formamido)-N1-(5'-phosphoribosyl)acetamidine <=> ADP + Orthophosphate + Aminoimidazole ribotide (R04208, EC 6.3.3.1). Catalysed by phosphoribosylformylglycinamidine cyclo-ligase: MCBMB27_05672.
- Aminoimidazole ribotide <=> 5-Carboxyamino-1-(5-phospho-D-ribosyl)imidazole. ATP + Aminoimidazole ribotide + HCO3- <=> ADP + Orthophosphate + 5-Carboxyamino-1-(5-phospho-D-ribosyl)imidazole (R07404, EC 6.3.4.18). Catalysed by 5-(carboxyamino)imidazole ribonucleotide synthase: MCBMB27_00657.
- 5-Carboxyamino-1-(5-phospho-D-ribosyl)imidazole <=> 1-(5-Phospho-D-ribosyl)-5-amino-4-imidazolecarboxylate (R07405, EC 5.4.99.18). Catalysed by 5-(carboxyamino)imidazole ribonucleotide mutase: MCBMB27_00658.
- 1-(5-Phospho-D-ribosyl)-5-amino-4-imidazolecarboxylate <=> 1-(5'-Phosphoribosyl)-5-amino-4-(N-succinocarboxamide)-imidazole. ATP + 1-(5-Phospho-D-ribosyl)-5-amino-4-imidazolecarboxylate + L-Aspartate <=> ADP + Orthophosphate + 1-(5'-Phosphoribosyl)-5-amino-4-(N-succinocarboxamide)-imidazole (R04591, EC 6.3.2.6). Catalysed by phosphoribosylaminoimidazole-succinocarboxamide synthase: MCBMB27_02389, MCBMB27_02974.
- 1-(5'-Phosphoribosyl)-5-amino-4-(N-succinocarboxamide)-imidazole <=> 1-(5'-Phosphoribosyl)-5-amino-4-imidazolecarboxamide. 1-(5'-Phosphoribosyl)-5-amino-4-(N-succinocarboxamide)-imidazole <=> Fumarate + 1-(5'-Phosphoribosyl)-5-amino-4-imidazolecarboxamide (R04559, EC 4.3.2.2). Catalysed by adenylosuccinate lyase: MCBMB27_04931.
- 1-(5'-Phosphoribosyl)-5-amino-4-imidazolecarboxamide <=> 1-(5'-Phosphoribosyl)-5-formamido-4-imidazolecarboxamide. 10-Formyltetrahydrofolate + 1-(5'-Phosphoribosyl)-5-amino-4-imidazolecarboxamide <=> Tetrahydrofolate + 1-(5'-Phosphoribosyl)-5-formamido-4-imidazolecarboxamide (R04560, EC 2.1.2.3). Catalysed by phosphoribosylaminoimidazolecarboxamide formyltransferase / IMP cyclohydrolase: MCBMB27_04890.
- (2S,3S)-3-Hydroxy-2-methylbutanoyl-CoA <=> 2-Methylacetoacetyl-CoA. (2S,3S)-3-Hydroxy-2-methylbutanoyl-CoA + NAD+ <=> 2-Methylacetoacetyl-CoA + NADH + H+ (R04203, EC 1.1.1.35). Catalysed by 3-hydroxyacyl-CoA dehydrogenase / enoyl-CoA hydratase / 3-hydroxybutyryl-CoA epimerase: MCBMB27_04989.
- (2S,3S)-3-Hydroxy-2-methylbutanoyl-CoA <=> 2-Methylbut-2-enoyl-CoA. (2S,3S)-3-Hydroxy-2-methylbutanoyl-CoA <=> 2-Methylbut-2-enoyl-CoA + H2O (R04204, EC 4.2.1.17). Catalysed by enoyl-CoA hydratase: MCBMB27_03263; 3-hydroxyacyl-CoA dehydrogenase / enoyl-CoA hydratase / 3-hydroxybutyryl-CoA epimerase: MCBMB27_04989.
- 2-Octaprenyl-6-methoxy-1,4-benzoquinone <=> 2-Octaprenyl-3-methyl-6-methoxy-1,4-benzoquinone. 2-Octaprenyl-6-methoxy-1,4-benzoquinone + S-Adenosyl-L-methionine <=> 2-Octaprenyl-3-methyl-6-methoxy-1,4-benzoquinone + S-Adenosyl-L-homocysteine (R04990). Catalysed by demethylmenaquinone methyltransferase / 2-methoxy-6-polyprenyl-1,4-benzoquinol methylase: MCBMB27_02112.
- Ethanol <=> Acetaldehyde. Ethanol + 2 Ferricytochrome c <=> 2 Ferrocytochrome c + Acetaldehyde + 2 H+ (R05198, EC 1.1.2.8). Catalysed by alcohol dehydrogenase (cytochrome c): MCBMB27_00405, MCBMB27_02028.
- 2-Octaprenyl-3-methyl-5-hydroxy-6-methoxy-1,4-benzoquinone <=> Ubiquinone-8. 2-Octaprenyl-3-methyl-5-hydroxy-6-methoxy-1,4-benzoquinone + S-Adenosyl-L-methionine <=> Ubiquinone-8 + S-Adenosyl-L-homocysteine (R05614, EC 2.1.1.64). Catalysed by 2-polyprenyl-6-hydroxyphenyl methylase / 3-demethylubiquinone-9 3-methyltransferase: MCBMB27_05118.
- Divinyl chlorophyllide a <=> Chlorophyllide. Divinyl chlorophyllide a + NADPH + H+ <=> Chlorophyllide + NADP+ (R06272, EC 1.3.1.75). Catalysed by divinyl chlorophyllide a 8-vinyl-reductase: MCBMB27_03576.
- Protochlorophyllide <=> Divinylprotochlorophyllide. Divinylprotochlorophyllide + NADPH + H+ <=> Protochlorophyllide + NADP+ (R06896, EC 1.3.1.75). Catalysed by divinyl chlorophyllide a 8-vinyl-reductase: MCBMB27_03576.
- Chlorophyllide <=> Protochlorophyllide. Chlorophyllide + Oxidized ferredoxin + 2 ADP + 2 Orthophosphate <=> Protochlorophyllide + Reduced ferredoxin + 2 ATP + 2 H2O (R06282, EC 1.3.7.7). Catalysed by light-independent protochlorophyllide reductase subunit L: MCBMB27_01467; light-independent protochlorophyllide reductase subunit N: MCBMB27_01470.
- Chlorophyllide <=> Chlorophyll a. Chlorophyllide + Phytyl diphosphate <=> Chlorophyll a + Diphosphate (R06284, EC 2.5.1.62). Catalysed by chlorophyll/bacteriochlorophyll a synthase: MCBMB27_01474.
- Chlorophyllide b <=> Chlorophyll b. Chlorophyllide b + Phytyl diphosphate <=> Chlorophyll b + Diphosphate (R09067, EC 2.5.1.62). Catalysed by chlorophyll/bacteriochlorophyll a synthase: MCBMB27_01474.
- Chlorophyllide <=> 3-Vinylbacteriochlorophyllide a. Chlorophyllide + 2 Reduced ferredoxin + ATP + H2O + 2 H+ <=> 3-Vinylbacteriochlorophyllide a + 2 Oxidized ferredoxin + ADP + Orthophosphate (R09053, EC 1.3.7.15). Catalysed by 3,8-divinyl chlorophyllide a/chlorophyllide a reductase subunit X: MCBMB27_02259; 3,8-divinyl chlorophyllide a/chlorophyllide a reductase subunit Y: MCBMB27_02258; 3,8-divinyl chlorophyllide a/chlorophyllide a reductase subunit Z: MCBMB27_02257.
- 3-Vinylbacteriochlorophyllide a <=> 3-Hydroxyethylbacteriochlorophyllide a. 3-Vinylbacteriochlorophyllide a + H2O <=> 3-Hydroxyethylbacteriochlorophyllide a (R09054, EC 4.2.1.165). Catalysed by 3-vinyl bacteriochlorophyllide hydratase: MCBMB27_01471.
- Bacteriochlorophyllide a <=> Geranylgeranyl bacteriochlorophyllide a. Geranylgeranyl diphosphate + Bacteriochlorophyllide a <=> Geranylgeranyl bacteriochlorophyllide a + Diphosphate (R11514, EC 2.5.1.133). Catalysed by chlorophyll/bacteriochlorophyll a synthase: MCBMB27_01474.
- Chlorophyllide <=> 3-Hydroxyethylchlorophyllide a. Chlorophyllide + H2O <=> 3-Hydroxyethylchlorophyllide a (R09059, EC 4.2.1.165). Catalysed by 3-vinyl bacteriochlorophyllide hydratase: MCBMB27_01471.
- 3-Hydroxyethylchlorophyllide a <=> 3-Hydroxyethylbacteriochlorophyllide a. 3-Hydroxyethylchlorophyllide a + 2 Reduced ferredoxin + ATP + H2O + 2 H+ <=> 3-Hydroxyethylbacteriochlorophyllide a + 2 Oxidized ferredoxin + ADP + Orthophosphate (R09060, EC 1.3.7.15). Catalysed by 3,8-divinyl chlorophyllide a/chlorophyllide a reductase subunit X: MCBMB27_02259; 3,8-divinyl chlorophyllide a/chlorophyllide a reductase subunit Y: MCBMB27_02258; 3,8-divinyl chlorophyllide a/chlorophyllide a reductase subunit Z: MCBMB27_02257.
- Diplopterol <=> Squalene. Squalene + H2O <=> Diplopterol (R07323, EC 4.2.1.129). Catalysed by squalene-hopene/tetraprenyl-beta-curcumene cyclase: MCBMB27_04727, MCBMB27_05561.
- Ethanol <=> Acetaldehyde. Ethanol + 2 Ferricytochrome cL <=> Acetaldehyde + 2 Ferrocytochrome cL + 2 H+ (R09127, EC 1.1.2.7). Catalysed by methanol dehydrogenase (cytochrome c) subunit 1: MCBMB27_03724; methanol dehydrogenase (cytochrome c) subunit 2: MCBMB27_03721.
- Bacteriochlorophyll a <=> Geranylgeranyl bacteriochlorophyllide a. Bacteriochlorophyll a + 3 NADP+ <=> Geranylgeranyl bacteriochlorophyllide a + 3 NADPH + 3 H+ (R11226, EC 1.3.1.111). Catalysed by geranylgeranyl diphosphate/geranylgeranyl-bacteriochlorophyllide a reductase: MCBMB27_01476.
- UDP-glucose <=> D-Glucose 1-phosphate. UTP + D-Glucose 1-phosphate <=> Diphosphate + UDP-glucose (R00289, EC 2.7.7.9). Catalysed by UTP--glucose-1-phosphate uridylyltransferase: MCBMB27_05023.
- UDP-glucose <=> Amylose. UDP-glucose + Amylose <=> UDP + Amylose (R00292, EC 2.4.1.11). Catalysed by glycogen synthase: MCBMB27_05161.
- D-Fructose <=> D-Fructose 6-phosphate. ATP + D-Fructose <=> ADP + D-Fructose 6-phosphate (R00760, EC 2.7.1.4). Catalysed by fructokinase: MCBMB27_01731.
- UDP-glucose <=> Sucrose 6'-phosphate. UDP-glucose + D-Fructose 6-phosphate <=> UDP + Sucrose 6'-phosphate (R00766, EC 2.4.1.14). Catalysed by sucrose-phosphate synthase: MCBMB27_05495.
- Sucrose <=> D-Fructose. Sucrose + H2O <=> D-Fructose + D-Glucose (R00801, EC 3.2.1.20). Catalysed by alpha-glucosidase: MCBMB27_01236.
- UDP-glucose <=> alpha,alpha'-Trehalose 6-phosphate. UDP-glucose + alpha-D-Glucose 6-phosphate <=> UDP + alpha,alpha'-Trehalose 6-phosphate (R02737, EC 2.4.1.15). Catalysed by trehalose 6-phosphate synthase: MCBMB27_01130.
- alpha,alpha'-Trehalose 6-phosphate <=> alpha,alpha-Trehalose. alpha,alpha'-Trehalose 6-phosphate + H2O <=> alpha,alpha-Trehalose + Orthophosphate (R02778, EC 3.1.3.12). Catalysed by trehalose 6-phosphate phosphatase: MCBMB27_04793.
- Prephytoene diphosphate <=> all-trans-Phytoene + Diphosphate (R07270, EC 2.5.1.32). Catalysed by 15-cis-phytoene synthase: MCBMB27_01892, MCBMB27_02282.
- Enzyme N6-(dihydrolipoyl)lysine + NAD+ <=> Enzyme N6-(lipoyl)lysine + NADH + H+ (R07618, EC 1.8.1.4). Catalysed by dihydrolipoyl dehydrogenase: MCBMB27_00521, MCBMB27_00588, MCBMB27_03208, MCBMB27_04907.

Other genes on the map
- MCBMB27_02249: pyruvate, phosphate dikinase [K01006; EC 2.7.9.1]
- MCBMB27_03450: phosphate acyltransferase [K03621; EC 2.3.1.274]
- MCBMB27_01001: L-ornithine N(5)-monooxygenase [K10531; EC 1.14.13.195, 1.14.13.196]

Modules complete in this genome
- Valine/isoleucine biosynthesis, pyruvate => valine / 2-oxobutanoate => isoleucine (M00019)
- Cysteine biosynthesis, serine => cysteine (M00021)
- Tryptophan biosynthesis, chorismate => tryptophan (M00023)
- Phenylalanine biosynthesis, chorismate => phenylpyruvate => phenylalanine (M00024)
- Histidine biosynthesis, PRPP => histidine (M00026)
- Tyrosine biosynthesis, chorismate => arogenate => tyrosine (M00040)
- Threonine biosynthesis, aspartate => homoserine => threonine (M00018)
- Lycopene biosynthesis, geranylgeranyl-PP => lycopene (M00097)
- Leucine biosynthesis, 2-oxoisovalerate => 2-oxoisocaproate (M00432)
- dTDP-L-Rha biosynthesis, Glc-1P => dTDP-L-Rha (M00793)
- Spirilloxanthin biosynthesis, bacteria, lycopene => spirilloxanthin (M01039)

Related pathways
- Glycolysis / Gluconeogenesis; Citrate cycle (TCA cycle); Pentose phosphate pathway; Ascorbate and aldarate metabolism; Ubiquinone and other terpenoid-quinone biosynthesis; Arginine biosynthesis; Purine metabolism; Alanine, aspartate and glutamate metabolism; Glycine, serine and threonine metabolism; Monobactam biosynthesis; Cysteine and methionine metabolism; Valine, leucine and isoleucine degradation; Valine, leucine and isoleucine biosynthesis; Lysine biosynthesis; Penicillin and cephalosporin biosynthesis; Carbapenem biosynthesis; Histidine metabolism; Tryptophan metabolism; Phenylalanine, tyrosine and tryptophan biosynthesis; Novobiocin biosynthesis; Phenazine biosynthesis; Phosphonate and phosphinate metabolism; Cyanoamino acid metabolism; Starch and sucrose metabolism; Streptomycin biosynthesis; Polyketide sugar unit biosynthesis; Acarbose and validamycin biosynthesis; Glycerophospholipid metabolism; alpha-Linolenic acid metabolism; Glyoxylate and dicarboxylate metabolism; Butanoate metabolism; Riboflavin metabolism; Pantothenate and CoA biosynthesis; Porphyrin metabolism; Terpenoid backbone biosynthesis; Carotenoid biosynthesis; Sesquiterpenoid and triterpenoid biosynthesis; Biosynthesis of various plant secondary metabolites
